# Cardiolipin Biosynthesis CL(18:2(9Z,12Z)/22:5(4Z,7Z,10Z,13Z,16Z)/18:0/14:0) (SMP0218537)

Organism: Homo sapiens
Category: Metabolite Pathway / Metabolic

## Description
Cardiolipin (CL) is an important component of the inner mitochondrial membrane where it constitutes about 20% of the total lipid composition. It is essential for the optimal function of numerous enzymes that are involved in mitochondrial energy metabolism (Wikipedia). Cardiolipin biosynthesis occurs mainly in the mitochondria, but there also exists an alternative synthesis route for CDP-diacylglycerol that takes place in the endoplasmic reticulum. This second route may supplement this pathway. All membrane-localized enzymes are coloured dark green in the image. First, dihydroxyacetone phosphate (or glycerone phosphate) from glycolysis is used by the cytosolic enzyme glycerol-3-phosphate dehydrogenase [NAD(+)] to synthesize sn-glycerol 3-phosphate. Second, the mitochondrial outer membrane enzyme glycerol-3-phosphate acyltransferase esterifies an acyl-group to the sn-1 position of sn-glycerol 3-phosphate to form 1-acyl-sn-glycerol 3-phosphate (lysophosphatidic acid or LPA). Third, the enzyme 1-acyl-sn-glycerol-3-phosphate acyltransferase converts LPA into phosphatidic acid (PA or 1,2-diacyl-sn-glycerol 3-phosphate) by esterifying an acyl-group to the sn-2 position of the glycerol backbone. PA is then transferred to the inner mitochondrial membrane to continue cardiolipin synthesis. Fourth, magnesium-dependent phosphatidate cytidylyltransferase catalyzes the conversion of PA into CDP-diacylglycerol. Fifth, CDP-diacylglycerol--glycerol-3-phosphate 3-phosphatidyltransferase synthesizes phosphatidylglycerophosphate (PGP). Sixth, phosphatidylglycerophosphatase and protein-tyrosine phosphatase dephosphorylates PGP to form phosphatidylglycerol (PG). Last, cardiolipin synthase catalyzes the synthesis of cardiolipin by transferring a phosphatidyl group from a second CDP-diacylglycerol to PG. It requires a divalent metal cation cofactor.

## References
PMID 16678169, PMID 21173190, PMID 22409430, PMID 18238778, PMID 16460752, PMID 24549054, PMID 7772607, PMID 14702039, PMID 17974005